# Phosphatidylethanolamine Biosynthesis PE(22:4(7Z,10Z,13Z,16Z)/15:0) (SMP0131621, PW133289)

Organism: Mus musculus
Category: Metabolite Pathway / Metabolic
Propagated by homology from PW016596

## Description
Phosphatidylethanolamines (PE) are a class of phospholipids that incorporate a phosphoric acid headgroup into a diacylglycerol backbone. They are the second most abundant phospholipid in eukaryotic cell membranes, and contrary to phosphatidylcholine, it is concentrated with phosphatidylserine in the cell membrane's inner leaflet. In Homo sapiens, there exist two phosphatidylethanolamine biosynthesis pathways. In the visualization, all enzymes that are dark green in colour are membrane-localized. The first pathway synthesizes phosphatidylethanolamine from ethanolamine via the Kennedy pathway. First, the cytosol-localized enzyme choline/ethanolamine kinase catalyzes the conversion of choline into phosphocholine. Second, choline-phosphate cytidylyltransferase, localized to the endoplasmic reticulum membrane, catalyzes the conversion of phosphocholine to CDP-choline. Last, choline/ethanolaminephosphotransferase catalyzes phosphatidylcholine biosynthesis from CDP-choline. It requires either magnesium or manganese ions as cofactors. Phosphatidylethanolamine is also synthesized from phosphatidylserine at the mitochondrial inner membrane by phosphatidylserine decarboxylase. Phosphatidylserine, itself, is synthesized using a base-exchange reaction with phosphatidylcholine. This reaction is catalyzed by phosphatidylserine synthase which is located in the endoplasmic reticulum membrane.

## Reactions among these elements
1. Ethanolamine + Adenosine triphosphate => O-Phosphoethanolamine + Adenosine diphosphate + Hydrogen Ion; enzyme: Choline/ethanolamine kinase (Chka)
2. Cytidine triphosphate + O-Phosphoethanolamine => Pyrophosphate + CDP-ethanolamine; enzyme: Ethanolamine-phosphate cytidylyltransferase (Pcyt2)
3. CDP-ethanolamine + DG(22:4(7Z,10Z,13Z,16Z)/15:0/0:0) => Cytidine monophosphate + PE(22:4(7Z,10Z,13Z,16Z)/15:0); enzyme: Choline/ethanolaminephosphotransferase
4. PC(22:4(7Z,10Z,13Z,16Z)/15:0) + L-Serine => Choline + PS(22:4(7Z,10Z,13Z,16Z)/15:0); enzyme: Phosphatidylserine synthase
5. PS(22:4(7Z,10Z,13Z,16Z)/15:0) => PE(22:4(7Z,10Z,13Z,16Z)/15:0) + Carbon dioxide; enzyme: Phosphatidylserine decarboxylase

## Proteins
Ethanolamine-phosphate cytidylyltransferase (Pcyt2, Q922E4)

## Metabolites
Adenosine diphosphate; Adenosine triphosphate; Carbon dioxide; CDP-ethanolamine; Choline; Cytidine monophosphate; Cytidine triphosphate; DG(22:4(7Z,10Z,13Z,16Z)/15:0/0:0); Ethanolamine; Hydrogen Ion; L-Serine; O-Phosphoethanolamine; PC(22:4(7Z,10Z,13Z,16Z)/15:0); PE(22:4(7Z,10Z,13Z,16Z)/15:0); Phosphatidylcholine; PS(22:4(7Z,10Z,13Z,16Z)/15:0); Pyrophosphate

## References
PMID 9714798, PMID 10706593, PMID 19468303, PMID 15489334, PMID 21183079, PMID 9516423